Pathway: Phosphotransferase system (PTS) - Mesorhizobium sp. INR15
KEGG pathway meir02060
Organism: Mesorhizobium sp. INR15 (Prokaryotes > Bacteria > Alphaproteobacteria > Hyphomicrobiales)
The steps and any description are KEGG's general ones. This genome's genes are matched to them by orthology.
Only part of this genome's gene assignments is listed here.
Class: Environmental Information Processing > Membrane transport

## Interactions and regulation (reference wiring, genes placed by orthology)
- Nitrogen is linked to ptsN (relation type not given).

## Genes
- ptsN (GA829_09975): nitrogen PTS system EIIA component [K02806; EC 2.7.1.-]
